Membrane Lipid Metabolism in an organism or community that the file does not name
Subsystem of GCF_902374605.1 (pascalaldo/bigg_models_data), a genome-scale metabolic model of an organism or community that the file does not name. It holds 5 reactions and 11 genes.
The model file names no subsystems; reactions are grouped by the subsystem or pathway that their identifiers have in BiGG, VMH, KEGG or MetaCyc, so a group may be only a fragment of its pathway.

reaction | equation | compartment | EC | gene rule | PMID
Acetyl-CoA C-acetyltransferase | 2 Acetyl-CoA ⇌ Acetoacetyl-CoA + Coenzyme A | cytosol | 2.3.1.9 | CLOINNGCF_902374605_21045 or CLOINNGCF_902374605_21060 | -
Acetyl-CoA carboxylase | Acetyl-CoA + ATP + Bicarbonate → ADP + H+ + Malonyl CoA + Phosphate | cytosol | 6.4.1.2 | CLOINNGCF_902374605_12155 or CLOINNGCF_902374605_12160 or (CLOINNGCF_902374605_12145 and CLOINNGCF_902374605_12150) or (CLOINNGCF_902374605_12145 and CLOINNGCF_902374605_12155) or (CLOINNGCF_902374605_12150 and CLOINNGCF_902374605_12155 and CLOINNGCF_902374605_12160) or (CLOINNGCF_902374605_12145 and CLOINNGCF_902374605_12150 and CLOINNGCF_902374605_12155 and CLOINNGCF_902374605_12160) or (CLOINNGCF_902374605_12145 and CLOINNGCF_902374605_12150 and CLOINNGCF_902374605_12155 and CLOINNGCF_902374605_23475) or (CLOINNGCF_902374605_12150 and CLOINNGCF_902374605_12155 and CLOINNGCF_902374605_12160 and CLOINNGCF_902374605_23475) | -
3-hydroxyacyl-CoA dehydrogenase (acetoacetyl-CoA) | (S)-3-Hydroxybutanoyl-CoA + Nicotinamide adenine dinucleotide → Acetoacetyl-CoA + H+ + Nicotinamide adenine dinucleotide - reduced | cytosol | 1.1.1.35 | CLOINNGCF_902374605_21025 | -
Acyl-CoA dehydrogenase (butanoyl-CoA) | Butanoyl-CoA + Flavin adenine dinucleotide oxidized → Crotonoyl-CoA + Flavin adenine dinucleotide reduced | cytosol | 1.3.3.6, 1.3.8.1, 1.3.8.7, 1.3.99.-, 1.3.99.3 | - | -
Acyl-CoA dehydrogenase (butanoyl-CoA) | Crotonoyl-CoA + Flavin adenine dinucleotide reduced → Butanoyl-CoA + Flavin adenine dinucleotide oxidized | cytosol | - | CLOINNGCF_902374605_21030 or CLOINNGCF_902374605_21035 or CLOINNGCF_902374605_21040 | -

Genes: CLOINNGCF_902374605_21045, CLOINNGCF_902374605_21060, CLOINNGCF_902374605_12155, CLOINNGCF_902374605_12160, CLOINNGCF_902374605_12145, CLOINNGCF_902374605_12150, CLOINNGCF_902374605_23475, CLOINNGCF_902374605_21030, CLOINNGCF_902374605_21035, CLOINNGCF_902374605_21040, CLOINNGCF_902374605_21025